ecYeast7_proteomics (DD-DeCaF/model): Transport (part 4 of 27)
Organism: Saccharomyces cerevisiae S288C
4697 reactions and 133 genes.
The model file names no subsystems; reactions are grouped by the subsystem or pathway that their identifiers have in BiGG, VMH, KEGG or MetaCyc, so a group may be only a fragment of its pathway.

665. ergosteryl oleate transport, ER membrane-lipid particle (r_3722)
   ergosteryl oleate [endoplasmic reticulum membrane] → ergosteryl oleate [lipid particle]

666. ergosteryl oleate transport, ER membrane-lipid particle (reversible) (r_3722_REV)
   ergosteryl oleate [lipid particle] → ergosteryl oleate [endoplasmic reticulum membrane]

667. arm_r_0127_REV
   CoA [endoplasmic reticulum membrane] + ergosteryl oleate [endoplasmic reticulum membrane] → pmet_r_0127_REV [cytoplasm]

668. r_0127_REVNo1
   pmet_r_0127_REV [cytoplasm] + 5.31124e-05 prot_P25628 [cytoplasm] → oleoyl-CoA [endoplasmic reticulum membrane] + ergosterol [endoplasmic reticulum membrane]

669. r_0128No1
   2.01288e-05 prot_P25628 [cytoplasm] + oleoyl-CoA [endoplasmic reticulum membrane] + fecosterol [endoplasmic reticulum membrane] → CoA [endoplasmic reticulum membrane] + fecosteryl oleate [endoplasmic reticulum membrane]

670. fecosteryl oleate transport, ER membrane-lipid particle (r_3726)
   fecosteryl oleate [endoplasmic reticulum membrane] → fecosteryl oleate [lipid particle]

671. fecosteryl oleate transport, ER membrane-lipid particle (reversible) (r_3726_REV)
   fecosteryl oleate [lipid particle] → fecosteryl oleate [endoplasmic reticulum membrane]

672. r_0128_REVNo1
   5.31124e-05 prot_P25628 [cytoplasm] + CoA [endoplasmic reticulum membrane] + fecosteryl oleate [endoplasmic reticulum membrane] → oleoyl-CoA [endoplasmic reticulum membrane] + fecosterol [endoplasmic reticulum membrane]

673. r_0129No1
   2.01288e-05 prot_P25628 [cytoplasm] + oleoyl-CoA [endoplasmic reticulum membrane] + lanosterol [endoplasmic reticulum membrane] → CoA [endoplasmic reticulum membrane] + lanosteryl oleate [endoplasmic reticulum membrane]

674. lanosteryl oleate transport, ER membrane-lipid particle (r_3728)
   lanosteryl oleate [endoplasmic reticulum membrane] → lanosteryl oleate [lipid particle]

675. lanosteryl oleate transport, ER membrane-lipid particle (reversible) (r_3728_REV)
   lanosteryl oleate [lipid particle] → lanosteryl oleate [endoplasmic reticulum membrane]

676. r_0129_REVNo1
   5.31124e-05 prot_P25628 [cytoplasm] + CoA [endoplasmic reticulum membrane] + lanosteryl oleate [endoplasmic reticulum membrane] → oleoyl-CoA [endoplasmic reticulum membrane] + lanosterol [endoplasmic reticulum membrane]

677. r_2311No1
   2.01288e-05 prot_P36148 [cytoplasm] + oleoyl-CoA [endoplasmic reticulum membrane] + glycerol 3-phosphate [endoplasmic reticulum membrane] → CoA [endoplasmic reticulum membrane] + 1-acyl-sn-glycerol 3-phosphate (18:1) [endoplasmic reticulum membrane]

678. r_2338No1
   2.01288e-05 prot_Q08548 [cytoplasm] + palmitoleoyl-CoA [endoplasmic reticulum membrane] + 1-acyl-sn-glycerol 3-phosphate (18:1) [endoplasmic reticulum membrane] → CoA [endoplasmic reticulum membrane] + phosphatidate (1-18:1, 2-16:1) [endoplasmic reticulum membrane]

679. phosphatidate (1-18:1, 2-16:1) transport, ER membrane-mitochondrial membrane (r_3762)
   phosphatidate (1-18:1, 2-16:1) [endoplasmic reticulum membrane] → phosphatidate (1-18:1, 2-16:1) [mitochondrial membrane]

680. phosphatidate (1-18:1, 2-16:1) transport, ER membrane-mitochondrial membrane (reversible) (r_3762_REV)
   phosphatidate (1-18:1, 2-16:1) [mitochondrial membrane] → phosphatidate (1-18:1, 2-16:1) [endoplasmic reticulum membrane]

681. phosphatidate (1-18:1, 2-16:1) transport, ER membrane-Golgi membrane (r_3800)
   phosphatidate (1-18:1, 2-16:1) [endoplasmic reticulum membrane] → phosphatidate (1-18:1, 2-16:1) [golgi membrane]

682. phosphatidate (1-18:1, 2-16:1) transport, ER membrane-Golgi membrane (reversible) (r_3800_REV)
   phosphatidate (1-18:1, 2-16:1) [golgi membrane] → phosphatidate (1-18:1, 2-16:1) [endoplasmic reticulum membrane]

683. phosphatidate (1-18:1, 2-16:1) transport, ER membrane-vacuolar membrane (r_3832)
   phosphatidate (1-18:1, 2-16:1) [endoplasmic reticulum membrane] → phosphatidate (1-18:1, 2-16:1) [vacuolar membrane]

684. phosphatidate (1-18:1, 2-16:1) transport, ER membrane-vacuolar membrane (reversible) (r_3832_REV)
   phosphatidate (1-18:1, 2-16:1) [vacuolar membrane] → phosphatidate (1-18:1, 2-16:1) [endoplasmic reticulum membrane]

685. phosphatidate (1-18:1, 2-16:1) transport, cell envelope-ER membrane (reversible) (r_3906_REV)
   phosphatidate (1-18:1, 2-16:1) [endoplasmic reticulum membrane] → phosphatidate (1-18:1, 2-16:1) [cell envelope]

686. phosphatidate (1-18:1, 2-16:1) transport, cell envelope-ER membrane (r_3906)
   phosphatidate (1-18:1, 2-16:1) [cell envelope] → phosphatidate (1-18:1, 2-16:1) [endoplasmic reticulum membrane]

687. r_2350No1
   3.33467e-07 prot_P32567 [cytoplasm] + H2O [endoplasmic reticulum membrane] + phosphatidate (1-18:1, 2-16:1) [endoplasmic reticulum membrane] → phosphate [endoplasmic reticulum membrane] + diglyceride (1-18:1, 2-16:1) [endoplasmic reticulum membrane]

688. diglyceride (1-18:1, 2-16:1) transport, ER membrane-Golgi membrane (r_3792)
   diglyceride (1-18:1, 2-16:1) [endoplasmic reticulum membrane] → diglyceride (1-18:1, 2-16:1) [golgi membrane]

689. diglyceride (1-18:1, 2-16:1) transport, ER membrane-Golgi membrane (reversible) (r_3792_REV)
   diglyceride (1-18:1, 2-16:1) [golgi membrane] → diglyceride (1-18:1, 2-16:1) [endoplasmic reticulum membrane]

690. diglyceride (1-18:1, 2-16:1) transport, cytoplasm-ER membrane (reversible) (r_3557_REV)
   diglyceride (1-18:1, 2-16:1) [endoplasmic reticulum membrane] → diglyceride (1-18:1, 2-16:1) [cytoplasm]

691. diglyceride (1-18:1, 2-16:1) transport, cytoplasm-ER membrane (r_3557)
   diglyceride (1-18:1, 2-16:1) [cytoplasm] → diglyceride (1-18:1, 2-16:1) [endoplasmic reticulum membrane]

692. arm_r_2374
   palmitoyl-CoA [endoplasmic reticulum membrane] + diglyceride (1-18:1, 2-16:1) [endoplasmic reticulum membrane] → pmet_r_2374 [cytoplasm]

693. r_2374No1
   pmet_r_2374 [cytoplasm] + 0.000241546 prot_P25628 [cytoplasm] → CoA [endoplasmic reticulum membrane] + triglyceride (1-18:1, 2-16:1, 3-16:0) [endoplasmic reticulum membrane]

694. TAG (1-18:1, 2-16:1, 3-16:0) transport, ER membrane-lipid particle (r_3697)
   triglyceride (1-18:1, 2-16:1, 3-16:0) [endoplasmic reticulum membrane] → triglyceride (1-18:1, 2-16:1, 3-16:0) [lipid particle]

695. TAG (1-18:1, 2-16:1, 3-16:0) transport, ER membrane-lipid particle (reversible) (r_3697_REV)
   triglyceride (1-18:1, 2-16:1, 3-16:0) [lipid particle] → triglyceride (1-18:1, 2-16:1, 3-16:0) [endoplasmic reticulum membrane]

696. arm_r_3276
   triglyceride (1-18:1, 2-16:1, 3-16:0) [lipid particle] + H2O [lipid particle] → pmet_r_3276 [cytoplasm]

697. r_3276No1
   pmet_r_3276 [cytoplasm] + 5.17277e-08 prot_P38139 [cytoplasm] → H+ [lipid particle] + palmitate [lipid particle] + diglyceride (1-18:1, 2-16:1) [lipid particle]

698. diglyceride (1-18:1, 2-16:1) transport, cytoplasm-lipid particle (reversible) (r_3591_REV)
   diglyceride (1-18:1, 2-16:1) [lipid particle] → diglyceride (1-18:1, 2-16:1) [cytoplasm]

699. diglyceride (1-18:1, 2-16:1) transport, cytoplasm-lipid particle (r_3591)
   diglyceride (1-18:1, 2-16:1) [cytoplasm] → diglyceride (1-18:1, 2-16:1) [lipid particle]

700. r_2406No1
   0.000241546 prot_Q08650 [cytoplasm] + palmitoyl-CoA [lipid particle] + diglyceride (1-18:1, 2-16:1) [lipid particle] → CoA [lipid particle] + triglyceride (1-18:1, 2-16:1, 3-16:0) [lipid particle]

701. r_2414No1
   2.01288e-05 prot_Q08650 [cytoplasm] + palmitoleoyl-CoA [lipid particle] + diglyceride (1-18:1, 2-16:1) [lipid particle] → CoA [lipid particle] + triglyceride (1-18:1, 2-16:1, 3-16:1) [lipid particle]

702. TAG (1-18:1, 2-16:1, 3-16:1) transport, ER membrane-lipid particle (reversible) (r_3698_REV)
   triglyceride (1-18:1, 2-16:1, 3-16:1) [lipid particle] → triglyceride (1-18:1, 2-16:1, 3-16:1) [endoplasmic reticulum membrane]

703. TAG (1-18:1, 2-16:1, 3-16:1) transport, ER membrane-lipid particle (r_3698)
   triglyceride (1-18:1, 2-16:1, 3-16:1) [endoplasmic reticulum membrane] → triglyceride (1-18:1, 2-16:1, 3-16:1) [lipid particle]

704. arm_r_3277
   triglyceride (1-18:1, 2-16:1, 3-16:1) [lipid particle] + H2O [lipid particle] → pmet_r_3277 [cytoplasm]

705. r_3277No1
   pmet_r_3277 [cytoplasm] + 5.17277e-08 prot_P38139 [cytoplasm] → H+ [lipid particle] + palmitoleate [lipid particle] + diglyceride (1-18:1, 2-16:1) [lipid particle]

706. r_2422No1
   0.00334672 prot_Q08650 [cytoplasm] + stearoyl-CoA [lipid particle] + diglyceride (1-18:1, 2-16:1) [lipid particle] → CoA [lipid particle] + triglyceride (1-18:1, 2-16:1, 3-18:0) [lipid particle]

707. TAG (1-18:1, 2-16:1, 3-18:0) transport, ER membrane-lipid particle (reversible) (r_3699_REV)
   triglyceride (1-18:1, 2-16:1, 3-18:0) [lipid particle] → triglyceride (1-18:1, 2-16:1, 3-18:0) [endoplasmic reticulum membrane]

708. TAG (1-18:1, 2-16:1, 3-18:0) transport, ER membrane-lipid particle (r_3699)
   triglyceride (1-18:1, 2-16:1, 3-18:0) [endoplasmic reticulum membrane] → triglyceride (1-18:1, 2-16:1, 3-18:0) [lipid particle]

709. arm_r_3278
   triglyceride (1-18:1, 2-16:1, 3-18:0) [lipid particle] + H2O [lipid particle] → pmet_r_3278 [cytoplasm]

710. r_3278No1
   pmet_r_3278 [cytoplasm] + 5.17277e-08 prot_P38139 [cytoplasm] → H+ [lipid particle] + stearate [lipid particle] + diglyceride (1-18:1, 2-16:1) [lipid particle]

711. r_2430No1
   2.01288e-05 prot_Q08650 [cytoplasm] + oleoyl-CoA [lipid particle] + diglyceride (1-18:1, 2-16:1) [lipid particle] → CoA [lipid particle] + triglyceride (1-18:1, 2-16:1, 3-18:1) [lipid particle]

712. TAG (1-18:1, 2-16:1, 3-18:1) transport, ER membrane-lipid particle (reversible) (r_3700_REV)
   triglyceride (1-18:1, 2-16:1, 3-18:1) [lipid particle] → triglyceride (1-18:1, 2-16:1, 3-18:1) [endoplasmic reticulum membrane]

713. TAG (1-18:1, 2-16:1, 3-18:1) transport, ER membrane-lipid particle (r_3700)
   triglyceride (1-18:1, 2-16:1, 3-18:1) [endoplasmic reticulum membrane] → triglyceride (1-18:1, 2-16:1, 3-18:1) [lipid particle]

714. arm_r_3279
   triglyceride (1-18:1, 2-16:1, 3-18:1) [lipid particle] + H2O [lipid particle] → pmet_r_3279 [cytoplasm]

715. r_3279No1
   pmet_r_3279 [cytoplasm] + 5.17277e-08 prot_P38139 [cytoplasm] → H+ [lipid particle] + oleate [lipid particle] + diglyceride (1-18:1, 2-16:1) [lipid particle]

716. r_3299No1
   5.17277e-08 prot_P40308 [cytoplasm] + diglyceride (1-18:1, 2-16:1) [lipid particle] + H2O [lipid particle] → H+ [lipid particle] + palmitoleate [lipid particle] + 1-monoglyceride (18:1) [lipid particle]

717. r_3311No1
   0.000245821 prot_P28321 [cytoplasm] + H2O [lipid particle] + 1-monoglyceride (18:1) [lipid particle] → H+ [lipid particle] + oleate [lipid particle] + glycerol [lipid particle]

718. glycerol transport, lipid particle-cytoplasm (r_3597)
   glycerol [lipid particle] → glycerol [cytoplasm]

719. glycerol transport via channel (r_1172)
   glycerol [cytoplasm] → glycerol [extracellular]
   Genes: FPS1

720. glycerol transport (r_1171)
   glycerol [extracellular] + H+ [extracellular] → glycerol [cytoplasm] + H+ [cytoplasm]
   Genes: STL1 or GUP1 or GUP2

721. glycerol transport, lipid particle-cytoplasm (reversible) (r_3597_REV)
   glycerol [cytoplasm] → glycerol [lipid particle]

722. r_3279No2
   pmet_r_3279 [cytoplasm] + 5.17277e-08 prot_P36165 [cytoplasm] → H+ [lipid particle] + oleate [lipid particle] + diglyceride (1-18:1, 2-16:1) [lipid particle]

723. r_3279No3
   pmet_r_3279 [cytoplasm] + 5.17277e-08 prot_P40308 [cytoplasm] → H+ [lipid particle] + oleate [lipid particle] + diglyceride (1-18:1, 2-16:1) [lipid particle]

724. r_3279No4
   pmet_r_3279 [cytoplasm] + 5.17277e-08 prot_Q12043 [cytoplasm] → H+ [lipid particle] + oleate [lipid particle] + diglyceride (1-18:1, 2-16:1) [lipid particle]

725. r_2912_REVNo1
   2.01288e-05 prot_P40345 [cytoplasm] + triglyceride (1-18:1, 2-16:1, 3-18:1) [endoplasmic reticulum membrane] + 1-acylglycerophosphoethanolamine (16:0) [endoplasmic reticulum membrane] → diglyceride (1-18:1, 2-16:1) [endoplasmic reticulum membrane] + phosphatidylethanolamine (1-16:0, 2-18:1) [endoplasmic reticulum membrane]

726. arm_r_2382
   palmitoleoyl-CoA [endoplasmic reticulum membrane] + diglyceride (1-18:1, 2-16:1) [endoplasmic reticulum membrane] → pmet_r_2382 [cytoplasm]

727. r_2382No1
   pmet_r_2382 [cytoplasm] + 2.01288e-05 prot_P25628 [cytoplasm] → CoA [endoplasmic reticulum membrane] + triglyceride (1-18:1, 2-16:1, 3-16:1) [endoplasmic reticulum membrane]

728. r_2908_REVNo1
   2.01288e-05 prot_P40345 [cytoplasm] + triglyceride (1-18:1, 2-16:1, 3-16:1) [endoplasmic reticulum membrane] + 1-acylglycerophosphoethanolamine (16:0) [endoplasmic reticulum membrane] → diglyceride (1-18:1, 2-16:1) [endoplasmic reticulum membrane] + phosphatidylethanolamine (1-16:0, 2-16:1) [endoplasmic reticulum membrane]

729. arm_r_2390
   stearoyl-CoA [endoplasmic reticulum membrane] + diglyceride (1-18:1, 2-16:1) [endoplasmic reticulum membrane] → pmet_r_2390 [cytoplasm]

730. r_2390No1
   pmet_r_2390 [cytoplasm] + 0.00334672 prot_P25628 [cytoplasm] → CoA [endoplasmic reticulum membrane] + triglyceride (1-18:1, 2-16:1, 3-18:0) [endoplasmic reticulum membrane]

731. r_2390No2
   pmet_r_2390 [cytoplasm] + 0.00334672 prot_P53629 [cytoplasm] → CoA [endoplasmic reticulum membrane] + triglyceride (1-18:1, 2-16:1, 3-18:0) [endoplasmic reticulum membrane]

732. r_2390No3
   pmet_r_2390 [cytoplasm] + 0.00334672 prot_Q08650 [cytoplasm] → CoA [endoplasmic reticulum membrane] + triglyceride (1-18:1, 2-16:1, 3-18:0) [endoplasmic reticulum membrane]

733. arm_r_2398
   oleoyl-CoA [endoplasmic reticulum membrane] + diglyceride (1-18:1, 2-16:1) [endoplasmic reticulum membrane] → pmet_r_2398 [cytoplasm]

734. r_2398No1
   pmet_r_2398 [cytoplasm] + 2.01288e-05 prot_P25628 [cytoplasm] → CoA [endoplasmic reticulum membrane] + triglyceride (1-18:1, 2-16:1, 3-18:1) [endoplasmic reticulum membrane]

735. r_2913_REVNo1
   2.01288e-05 prot_P40345 [cytoplasm] + triglyceride (1-18:1, 2-16:1, 3-18:1) [endoplasmic reticulum membrane] + 1-acylglycerophosphoethanolamine (16:1) [endoplasmic reticulum membrane] → diglyceride (1-18:1, 2-16:1) [endoplasmic reticulum membrane] + phosphatidylethanolamine (1-16:1, 2-18:1) [endoplasmic reticulum membrane]

736. r_2515No1
   1.38889e-05 prot_Q12382 [cytoplasm] + diglyceride (1-18:1, 2-16:1) [endoplasmic reticulum membrane] + CTP [endoplasmic reticulum membrane] → H+ [endoplasmic reticulum membrane] + phosphatidate (1-18:1, 2-16:1) [endoplasmic reticulum membrane] + CDP [endoplasmic reticulum membrane]

737. r_2435No1
   3.1141e-05 prot_P38221 [cytoplasm] + H+ [endoplasmic reticulum membrane] + phosphatidate (1-18:1, 2-16:1) [endoplasmic reticulum membrane] + CTP [endoplasmic reticulum membrane] → diphosphate [endoplasmic reticulum membrane] + CDP-diacylglycerol (1-18:1, 2-16:1) [endoplasmic reticulum membrane]

738. r_2449No1
   5.21159e-05 prot_P08456 [cytoplasm] + CDP-diacylglycerol (1-18:1, 2-16:1) [endoplasmic reticulum membrane] + L-serine [endoplasmic reticulum membrane] → H+ [endoplasmic reticulum membrane] + CMP [endoplasmic reticulum membrane] + phosphatidyl-L-serine (1-18:1, 2-16:1) [endoplasmic reticulum membrane]

739. phosphatidyl-L-serine (1-18:1, 2-16:1) transport, ER membrane-mitochondrial membrane (r_3768)
   phosphatidyl-L-serine (1-18:1, 2-16:1) [endoplasmic reticulum membrane] → phosphatidyl-L-serine (1-18:1, 2-16:1) [mitochondrial membrane]

740. phosphatidyl-L-serine (1-18:1, 2-16:1) transport, ER membrane-mitochondrial membrane (reversible) (r_3768_REV)
   phosphatidyl-L-serine (1-18:1, 2-16:1) [mitochondrial membrane] → phosphatidyl-L-serine (1-18:1, 2-16:1) [endoplasmic reticulum membrane]

741. phosphatidyl-L-serine (1-18:1, 2-16:1) transport, ER membrane-Golgi membrane (r_3816)
   phosphatidyl-L-serine (1-18:1, 2-16:1) [endoplasmic reticulum membrane] → phosphatidyl-L-serine (1-18:1, 2-16:1) [golgi membrane]

742. phosphatidyl-L-serine (1-18:1, 2-16:1) transport, ER membrane-Golgi membrane (reversible) (r_3816_REV)
   phosphatidyl-L-serine (1-18:1, 2-16:1) [golgi membrane] → phosphatidyl-L-serine (1-18:1, 2-16:1) [endoplasmic reticulum membrane]

743. phosphatidyl-L-serine (1-18:1, 2-16:1) transport, ER membrane-vacuolar membrane (r_3848)
   phosphatidyl-L-serine (1-18:1, 2-16:1) [endoplasmic reticulum membrane] → phosphatidyl-L-serine (1-18:1, 2-16:1) [vacuolar membrane]

744. phosphatidyl-L-serine (1-18:1, 2-16:1) transport, ER membrane-vacuolar membrane (reversible) (r_3848_REV)
   phosphatidyl-L-serine (1-18:1, 2-16:1) [vacuolar membrane] → phosphatidyl-L-serine (1-18:1, 2-16:1) [endoplasmic reticulum membrane]

745. phosphatidyl-L-serine (1-18:1, 2-16:1) transport, ER membrane-cell envelope (r_3896)
   phosphatidyl-L-serine (1-18:1, 2-16:1) [endoplasmic reticulum membrane] → phosphatidyl-L-serine (1-18:1, 2-16:1) [cell envelope]

746. phosphatidyl-L-serine (1-18:1, 2-16:1) transport, ER membrane-cell envelope (reversible) (r_3896_REV)
   phosphatidyl-L-serine (1-18:1, 2-16:1) [cell envelope] → phosphatidyl-L-serine (1-18:1, 2-16:1) [endoplasmic reticulum membrane]

747. arm_r_3061
   H2O [cell envelope] + phosphatidyl-L-serine (1-18:1, 2-16:1) [cell envelope] → pmet_r_3061 [cytoplasm]

748. r_3061No1
   pmet_r_3061 [cytoplasm] + 0.000155792 prot_Q03674 [cytoplasm] → H+ [cell envelope] + palmitoleate [cell envelope] + 1-acylglycerophosphoserine (18:1) [cell envelope]

749. arm_r_3069
   H2O [cell envelope] + 1-acylglycerophosphoserine (18:1) [cell envelope] → pmet_r_3069 [cytoplasm]

750. r_3069No1
   pmet_r_3069 [cytoplasm] + 0.000155792 prot_Q03674 [cytoplasm] → H+ [cell envelope] + oleate [cell envelope] + sn-glycero-3-phosphoserine [cell envelope]

751. oleate transport, cell envelope-cytoplasm (r_3611)
   oleate [cell envelope] → oleate [cytoplasm]

752. octadecenoate (n-C18:1) transport (reversible) (r_2192_REV)
   oleate [cytoplasm] → oleate [extracellular]

753. octadecenoate (n-C18:1) transport (r_2192)
   oleate [extracellular] → oleate [cytoplasm]

754. oleate transport, cell envelope-cytoplasm (reversible) (r_3611_REV)
   oleate [cytoplasm] → oleate [cell envelope]

755. r_3069No2
   pmet_r_3069 [cytoplasm] + 0.000155792 prot_Q08108 [cytoplasm] → H+ [cell envelope] + oleate [cell envelope] + sn-glycero-3-phosphoserine [cell envelope]

756. r_3061No2
   pmet_r_3061 [cytoplasm] + 0.000155792 prot_Q08108 [cytoplasm] → H+ [cell envelope] + palmitoleate [cell envelope] + 1-acylglycerophosphoserine (18:1) [cell envelope]

757. r_2483No1
   4.87329e-07 prot_P53037 [cytoplasm] + H+ [vacuolar membrane] + phosphatidyl-L-serine (1-18:1, 2-16:1) [vacuolar membrane] → CO2 [vacuolar membrane] + phosphatidylethanolamine (1-18:1, 2-16:1) [vacuolar membrane]

758. phosphatidylethanolamine (1-18:1, 2-16:1) transport, vacuolar membrane-ER membrane (r_3856)
   phosphatidylethanolamine (1-18:1, 2-16:1) [vacuolar membrane] → phosphatidylethanolamine (1-18:1, 2-16:1) [endoplasmic reticulum membrane]

759. phosphatidylethanolamine (1-18:1, 2-16:1) transport, ER membrane-lipid particle (r_3742)
   phosphatidylethanolamine (1-18:1, 2-16:1) [endoplasmic reticulum membrane] → phosphatidylethanolamine (1-18:1, 2-16:1) [lipid particle]

760. phosphatidylethanolamine (1-18:1, 2-16:1) transport, ER membrane-lipid particle (reversible) (r_3742_REV)
   phosphatidylethanolamine (1-18:1, 2-16:1) [lipid particle] → phosphatidylethanolamine (1-18:1, 2-16:1) [endoplasmic reticulum membrane]

761. phosphatidylethanolamine (1-18:1, 2-16:1) transport, ER membrane-cell envelope (r_3888)
   phosphatidylethanolamine (1-18:1, 2-16:1) [endoplasmic reticulum membrane] → phosphatidylethanolamine (1-18:1, 2-16:1) [cell envelope]

762. phosphatidylethanolamine (1-18:1, 2-16:1) transport, ER membrane-cell envelope (reversible) (r_3888_REV)
   phosphatidylethanolamine (1-18:1, 2-16:1) [cell envelope] → phosphatidylethanolamine (1-18:1, 2-16:1) [endoplasmic reticulum membrane]

763. phosphatidylethanolamine (1-18:1, 2-16:1) transport, mitochondrial membrane-ER membrane (reversible) (r_3776_REV)
   phosphatidylethanolamine (1-18:1, 2-16:1) [endoplasmic reticulum membrane] → phosphatidylethanolamine (1-18:1, 2-16:1) [mitochondrial membrane]

764. phosphatidylethanolamine (1-18:1, 2-16:1) transport, mitochondrial membrane-ER membrane (r_3776)
   phosphatidylethanolamine (1-18:1, 2-16:1) [mitochondrial membrane] → phosphatidylethanolamine (1-18:1, 2-16:1) [endoplasmic reticulum membrane]

765. phosphatidylethanolamine (1-18:1, 2-16:1) transport, Golgi membrane-ER membrane (reversible) (r_3824_REV)
   phosphatidylethanolamine (1-18:1, 2-16:1) [endoplasmic reticulum membrane] → phosphatidylethanolamine (1-18:1, 2-16:1) [golgi membrane]

766. phosphatidylethanolamine (1-18:1, 2-16:1) transport, Golgi membrane-ER membrane (r_3824)
   phosphatidylethanolamine (1-18:1, 2-16:1) [golgi membrane] → phosphatidylethanolamine (1-18:1, 2-16:1) [endoplasmic reticulum membrane]

767. phosphatidylethanolamine (1-18:1, 2-16:1) transport, vacuolar membrane-ER membrane (reversible) (r_3856_REV)
   phosphatidylethanolamine (1-18:1, 2-16:1) [endoplasmic reticulum membrane] → phosphatidylethanolamine (1-18:1, 2-16:1) [vacuolar membrane]

768. arm_r_2491
   S-adenosyl-L-methionine [endoplasmic reticulum membrane] + phosphatidylethanolamine (1-18:1, 2-16:1) [endoplasmic reticulum membrane] → pmet_r_2491 [cytoplasm]

769. r_2491No1
   pmet_r_2491 [cytoplasm] + 1.60565e-06 prot_P05374 [cytoplasm] → H+ [endoplasmic reticulum membrane] + S-adenosyl-L-homocysteine [endoplasmic reticulum membrane] + phosphatidyl-N-methylethanolamine (1-18:1, 2-16:1) [endoplasmic reticulum membrane]

770. r_2499No1
   1.60565e-06 prot_P05375 [cytoplasm] + S-adenosyl-L-methionine [endoplasmic reticulum membrane] + phosphatidyl-N-methylethanolamine (1-18:1, 2-16:1) [endoplasmic reticulum membrane] → H+ [endoplasmic reticulum membrane] + S-adenosyl-L-homocysteine [endoplasmic reticulum membrane] + phosphatidyl-N,N-dimethylethanolamine (1-18:1, 2-16:1) [endoplasmic reticulum membrane]

771. r_2507No1
   1.60565e-06 prot_P05375 [cytoplasm] + S-adenosyl-L-methionine [endoplasmic reticulum membrane] + phosphatidyl-N,N-dimethylethanolamine (1-18:1, 2-16:1) [endoplasmic reticulum membrane] → H+ [endoplasmic reticulum membrane] + S-adenosyl-L-homocysteine [endoplasmic reticulum membrane] + phosphatidylcholine (1-18:1, 2-16:1) [endoplasmic reticulum membrane]

772. phosphatidylcholine (1-18:1, 2-16:1) transport, ER membrane-lipid particle (r_3734)
   phosphatidylcholine (1-18:1, 2-16:1) [endoplasmic reticulum membrane] → phosphatidylcholine (1-18:1, 2-16:1) [lipid particle]

773. phosphatidylcholine (1-18:1, 2-16:1) transport, ER membrane-lipid particle (reversible) (r_3734_REV)
   phosphatidylcholine (1-18:1, 2-16:1) [lipid particle] → phosphatidylcholine (1-18:1, 2-16:1) [endoplasmic reticulum membrane]

774. phosphatidylcholine (1-18:1, 2-16:1) transport, ER membrane-mitochondrial membrane (r_3784)
   phosphatidylcholine (1-18:1, 2-16:1) [endoplasmic reticulum membrane] → phosphatidylcholine (1-18:1, 2-16:1) [mitochondrial membrane]

775. phosphatidylcholine (1-18:1, 2-16:1) transport, ER membrane-mitochondrial membrane (reversible) (r_3784_REV)
   phosphatidylcholine (1-18:1, 2-16:1) [mitochondrial membrane] → phosphatidylcholine (1-18:1, 2-16:1) [endoplasmic reticulum membrane]

776. phosphatidylcholine (1-18:1, 2-16:1) transport, ER membrane-cell envelope (r_3880)
   phosphatidylcholine (1-18:1, 2-16:1) [endoplasmic reticulum membrane] → phosphatidylcholine (1-18:1, 2-16:1) [cell envelope]

777. phosphatidylcholine (1-18:1, 2-16:1) transport, ER membrane-cell envelope (reversible) (r_3880_REV)
   phosphatidylcholine (1-18:1, 2-16:1) [cell envelope] → phosphatidylcholine (1-18:1, 2-16:1) [endoplasmic reticulum membrane]

778. r_2951No1
   2.01288e-05 prot_P40345 [cytoplasm] + diglyceride (1-16:0, 2-16:1) [endoplasmic reticulum membrane] + phosphatidylcholine (1-18:1, 2-16:1) [endoplasmic reticulum membrane] → triglyceride (1-16:0, 2-16:1, 3-16:1) [endoplasmic reticulum membrane] + 1-acylglycerophosphocholine (18:1) [endoplasmic reticulum membrane]

779. r_2884_REVNo1
   2.01288e-05 prot_P40345 [cytoplasm] + triglyceride (1-16:0, 2-16:1, 3-16:1) [endoplasmic reticulum membrane] + 1-acylglycerophosphoethanolamine (16:0) [endoplasmic reticulum membrane] → diglyceride (1-16:0, 2-16:1) [endoplasmic reticulum membrane] + phosphatidylethanolamine (1-16:0, 2-16:1) [endoplasmic reticulum membrane]

780. arm_r_2376
   palmitoleoyl-CoA [endoplasmic reticulum membrane] + diglyceride (1-16:0, 2-16:1) [endoplasmic reticulum membrane] → pmet_r_2376 [cytoplasm]

781. r_2376No1
   pmet_r_2376 [cytoplasm] + 2.01288e-05 prot_P25628 [cytoplasm] → CoA [endoplasmic reticulum membrane] + triglyceride (1-16:0, 2-16:1, 3-16:1) [endoplasmic reticulum membrane]

782. r_2885_REVNo1
   2.01288e-05 prot_P40345 [cytoplasm] + triglyceride (1-16:0, 2-16:1, 3-16:1) [endoplasmic reticulum membrane] + 1-acylglycerophosphoethanolamine (16:1) [endoplasmic reticulum membrane] → diglyceride (1-16:0, 2-16:1) [endoplasmic reticulum membrane] + phosphatidylethanolamine (1-16:1, 2-16:1) [endoplasmic reticulum membrane]

783. arm_r_2384
   stearoyl-CoA [endoplasmic reticulum membrane] + diglyceride (1-16:0, 2-16:1) [endoplasmic reticulum membrane] → pmet_r_2384 [cytoplasm]

784. r_2384No1
   pmet_r_2384 [cytoplasm] + 0.00334672 prot_P25628 [cytoplasm] → CoA [endoplasmic reticulum membrane] + triglyceride (1-16:0, 2-16:1, 3-18:0) [endoplasmic reticulum membrane]

785. r_2384No2
   pmet_r_2384 [cytoplasm] + 0.00334672 prot_P53629 [cytoplasm] → CoA [endoplasmic reticulum membrane] + triglyceride (1-16:0, 2-16:1, 3-18:0) [endoplasmic reticulum membrane]

786. r_2384No3
   pmet_r_2384 [cytoplasm] + 0.00334672 prot_Q08650 [cytoplasm] → CoA [endoplasmic reticulum membrane] + triglyceride (1-16:0, 2-16:1, 3-18:0) [endoplasmic reticulum membrane]

787. arm_r_2392
   oleoyl-CoA [endoplasmic reticulum membrane] + diglyceride (1-16:0, 2-16:1) [endoplasmic reticulum membrane] → pmet_r_2392 [cytoplasm]

788. r_2392No1
   pmet_r_2392 [cytoplasm] + 2.01288e-05 prot_P25628 [cytoplasm] → CoA [endoplasmic reticulum membrane] + triglyceride (1-16:0, 2-16:1, 3-18:1) [endoplasmic reticulum membrane]

789. r_2888_REVNo1
   2.01288e-05 prot_P40345 [cytoplasm] + triglyceride (1-16:0, 2-16:1, 3-18:1) [endoplasmic reticulum membrane] + 1-acylglycerophosphoethanolamine (16:0) [endoplasmic reticulum membrane] → diglyceride (1-16:0, 2-16:1) [endoplasmic reticulum membrane] + phosphatidylethanolamine (1-16:0, 2-18:1) [endoplasmic reticulum membrane]

790. r_2512No1
   1.38889e-05 prot_Q12382 [cytoplasm] + diglyceride (1-16:0, 2-16:1) [endoplasmic reticulum membrane] + CTP [endoplasmic reticulum membrane] → H+ [endoplasmic reticulum membrane] + phosphatidate (1-16:0, 2-16:1) [endoplasmic reticulum membrane] + CDP [endoplasmic reticulum membrane]

791. phosphatidate (1-16:0, 2-16:1) transport, ER membrane-mitochondrial membrane (r_3759)
   phosphatidate (1-16:0, 2-16:1) [endoplasmic reticulum membrane] → phosphatidate (1-16:0, 2-16:1) [mitochondrial membrane]

792. phosphatidate (1-16:0, 2-16:1) transport, ER membrane-mitochondrial membrane (reversible) (r_3759_REV)
   phosphatidate (1-16:0, 2-16:1) [mitochondrial membrane] → phosphatidate (1-16:0, 2-16:1) [endoplasmic reticulum membrane]

793. phosphatidate (1-16:0, 2-16:1) transport, ER membrane-Golgi membrane (r_3797)
   phosphatidate (1-16:0, 2-16:1) [endoplasmic reticulum membrane] → phosphatidate (1-16:0, 2-16:1) [golgi membrane]

794. phosphatidate (1-16:0, 2-16:1) transport, ER membrane-Golgi membrane (reversible) (r_3797_REV)
   phosphatidate (1-16:0, 2-16:1) [golgi membrane] → phosphatidate (1-16:0, 2-16:1) [endoplasmic reticulum membrane]

795. phosphatidate (1-16:0, 2-16:1) transport, ER membrane-vacuolar membrane (r_3829)
   phosphatidate (1-16:0, 2-16:1) [endoplasmic reticulum membrane] → phosphatidate (1-16:0, 2-16:1) [vacuolar membrane]

796. phosphatidate (1-16:0, 2-16:1) transport, ER membrane-vacuolar membrane (reversible) (r_3829_REV)
   phosphatidate (1-16:0, 2-16:1) [vacuolar membrane] → phosphatidate (1-16:0, 2-16:1) [endoplasmic reticulum membrane]

797. phosphatidate (1-16:0, 2-16:1) transport, cell envelope-ER membrane (reversible) (r_3903_REV)
   phosphatidate (1-16:0, 2-16:1) [endoplasmic reticulum membrane] → phosphatidate (1-16:0, 2-16:1) [cell envelope]

798. phosphatidate (1-16:0, 2-16:1) transport, cell envelope-ER membrane (r_3903)
   phosphatidate (1-16:0, 2-16:1) [cell envelope] → phosphatidate (1-16:0, 2-16:1) [endoplasmic reticulum membrane]

799. r_2344No1
   3.33467e-07 prot_P32567 [cytoplasm] + H2O [endoplasmic reticulum membrane] + phosphatidate (1-16:0, 2-16:1) [endoplasmic reticulum membrane] → phosphate [endoplasmic reticulum membrane] + diglyceride (1-16:0, 2-16:1) [endoplasmic reticulum membrane]

800. r_2520No1
   5.21159e-05 prot_P22140 [cytoplasm] + diglyceride (1-16:0, 2-16:1) [endoplasmic reticulum membrane] + CDP-ethanolamine [endoplasmic reticulum membrane] → H+ [endoplasmic reticulum membrane] + CMP [endoplasmic reticulum membrane] + phosphatidylethanolamine (1-16:0, 2-16:1) [endoplasmic reticulum membrane]

801. phosphatidylethanolamine (1-16:0, 2-16:1) transport, ER membrane-lipid particle (r_3739)
   phosphatidylethanolamine (1-16:0, 2-16:1) [endoplasmic reticulum membrane] → phosphatidylethanolamine (1-16:0, 2-16:1) [lipid particle]

802. phosphatidylethanolamine (1-16:0, 2-16:1) transport, ER membrane-lipid particle (reversible) (r_3739_REV)
   phosphatidylethanolamine (1-16:0, 2-16:1) [lipid particle] → phosphatidylethanolamine (1-16:0, 2-16:1) [endoplasmic reticulum membrane]

803. phosphatidylethanolamine (1-16:0, 2-16:1) transport, ER membrane-cell envelope (r_3885)
   phosphatidylethanolamine (1-16:0, 2-16:1) [endoplasmic reticulum membrane] → phosphatidylethanolamine (1-16:0, 2-16:1) [cell envelope]

804. phosphatidylethanolamine (1-16:0, 2-16:1) transport, ER membrane-cell envelope (reversible) (r_3885_REV)
   phosphatidylethanolamine (1-16:0, 2-16:1) [cell envelope] → phosphatidylethanolamine (1-16:0, 2-16:1) [endoplasmic reticulum membrane]

805. phosphatidylethanolamine (1-16:0, 2-16:1) transport, mitochondrial membrane-ER membrane (reversible) (r_3773_REV)
   phosphatidylethanolamine (1-16:0, 2-16:1) [endoplasmic reticulum membrane] → phosphatidylethanolamine (1-16:0, 2-16:1) [mitochondrial membrane]

806. phosphatidylethanolamine (1-16:0, 2-16:1) transport, mitochondrial membrane-ER membrane (r_3773)
   phosphatidylethanolamine (1-16:0, 2-16:1) [mitochondrial membrane] → phosphatidylethanolamine (1-16:0, 2-16:1) [endoplasmic reticulum membrane]

807. phosphatidylethanolamine (1-16:0, 2-16:1) transport, Golgi membrane-ER membrane (reversible) (r_3821_REV)
   phosphatidylethanolamine (1-16:0, 2-16:1) [endoplasmic reticulum membrane] → phosphatidylethanolamine (1-16:0, 2-16:1) [golgi membrane]

808. phosphatidylethanolamine (1-16:0, 2-16:1) transport, Golgi membrane-ER membrane (r_3821)
   phosphatidylethanolamine (1-16:0, 2-16:1) [golgi membrane] → phosphatidylethanolamine (1-16:0, 2-16:1) [endoplasmic reticulum membrane]

809. phosphatidylethanolamine (1-16:0, 2-16:1) transport, vacuolar membrane-ER membrane (reversible) (r_3853_REV)
   phosphatidylethanolamine (1-16:0, 2-16:1) [endoplasmic reticulum membrane] → phosphatidylethanolamine (1-16:0, 2-16:1) [vacuolar membrane]

810. phosphatidylethanolamine (1-16:0, 2-16:1) transport, vacuolar membrane-ER membrane (r_3853)
   phosphatidylethanolamine (1-16:0, 2-16:1) [vacuolar membrane] → phosphatidylethanolamine (1-16:0, 2-16:1) [endoplasmic reticulum membrane]

811. arm_r_2488
   phosphatidylethanolamine (1-16:0, 2-16:1) [endoplasmic reticulum membrane] + S-adenosyl-L-methionine [endoplasmic reticulum membrane] → pmet_r_2488 [cytoplasm]

812. r_2488No1
   pmet_r_2488 [cytoplasm] + 1.60565e-06 prot_P05374 [cytoplasm] → H+ [endoplasmic reticulum membrane] + S-adenosyl-L-homocysteine [endoplasmic reticulum membrane] + phosphatidyl-N-methylethanolamine (1-16:0, 2-16:1) [endoplasmic reticulum membrane]

813. r_2496No1
   1.60565e-06 prot_P05375 [cytoplasm] + S-adenosyl-L-methionine [endoplasmic reticulum membrane] + phosphatidyl-N-methylethanolamine (1-16:0, 2-16:1) [endoplasmic reticulum membrane] → H+ [endoplasmic reticulum membrane] + S-adenosyl-L-homocysteine [endoplasmic reticulum membrane] + phosphatidyl-N,N-dimethylethanolamine (1-16:0, 2-16:1) [endoplasmic reticulum membrane]

814. r_2504No1
   1.60565e-06 prot_P05375 [cytoplasm] + S-adenosyl-L-methionine [endoplasmic reticulum membrane] + phosphatidyl-N,N-dimethylethanolamine (1-16:0, 2-16:1) [endoplasmic reticulum membrane] → H+ [endoplasmic reticulum membrane] + S-adenosyl-L-homocysteine [endoplasmic reticulum membrane] + phosphatidylcholine (1-16:0, 2-16:1) [endoplasmic reticulum membrane]

815. phosphatidylcholine (1-16:0, 2-16:1) transport, ER membrane-lipid particle (r_3731)
   phosphatidylcholine (1-16:0, 2-16:1) [endoplasmic reticulum membrane] → phosphatidylcholine (1-16:0, 2-16:1) [lipid particle]

816. phosphatidylcholine (1-16:0, 2-16:1) transport, ER membrane-lipid particle (reversible) (r_3731_REV)
   phosphatidylcholine (1-16:0, 2-16:1) [lipid particle] → phosphatidylcholine (1-16:0, 2-16:1) [endoplasmic reticulum membrane]

817. phosphatidylcholine (1-16:0, 2-16:1) transport, ER membrane-mitochondrial membrane (r_3781)
   phosphatidylcholine (1-16:0, 2-16:1) [endoplasmic reticulum membrane] → phosphatidylcholine (1-16:0, 2-16:1) [mitochondrial membrane]

818. phosphatidylcholine (1-16:0, 2-16:1) transport, ER membrane-mitochondrial membrane (reversible) (r_3781_REV)
   phosphatidylcholine (1-16:0, 2-16:1) [mitochondrial membrane] → phosphatidylcholine (1-16:0, 2-16:1) [endoplasmic reticulum membrane]

819. phosphatidylcholine (1-16:0, 2-16:1) transport, ER membrane-cell envelope (r_3877)
   phosphatidylcholine (1-16:0, 2-16:1) [endoplasmic reticulum membrane] → phosphatidylcholine (1-16:0, 2-16:1) [cell envelope]

820. phosphatidylcholine (1-16:0, 2-16:1) transport, ER membrane-cell envelope (reversible) (r_3877_REV)
   phosphatidylcholine (1-16:0, 2-16:1) [cell envelope] → phosphatidylcholine (1-16:0, 2-16:1) [endoplasmic reticulum membrane]

821. r_2948No1
   2.01288e-05 prot_P40345 [cytoplasm] + diglyceride (1-16:0, 2-16:1) [endoplasmic reticulum membrane] + phosphatidylcholine (1-16:0, 2-16:1) [endoplasmic reticulum membrane] → triglyceride (1-16:0, 2-16:1, 3-16:1) [endoplasmic reticulum membrane] + 1-acylglycerophosphocholine (16:0) [endoplasmic reticulum membrane]

822. r_2886_REVNo1
   2.01288e-05 prot_P40345 [cytoplasm] + triglyceride (1-16:0, 2-16:1, 3-16:1) [endoplasmic reticulum membrane] + 1-acylglycerophosphoethanolamine (18:0) [endoplasmic reticulum membrane] → diglyceride (1-16:0, 2-16:1) [endoplasmic reticulum membrane] + phosphatidylethanolamine (1-18:0, 2-16:1) [endoplasmic reticulum membrane]

823. arm_r_2528
   diglyceride (1-16:0, 2-16:1) [endoplasmic reticulum membrane] + CDP-choline [endoplasmic reticulum membrane] → pmet_r_2528 [cytoplasm]

824. r_2528No1
   pmet_r_2528 [cytoplasm] + 5.21159e-05 prot_P22140 [cytoplasm] → H+ [endoplasmic reticulum membrane] + CMP [endoplasmic reticulum membrane] + phosphatidylcholine (1-16:0, 2-16:1) [endoplasmic reticulum membrane]

825. r_2956No1
   2.01288e-05 prot_P40345 [cytoplasm] + diglyceride (1-16:1, 2-16:1) [endoplasmic reticulum membrane] + phosphatidylcholine (1-16:0, 2-16:1) [endoplasmic reticulum membrane] → triglyceride (1-16:1, 2-16:1, 3-16:1) [endoplasmic reticulum membrane] + 1-acylglycerophosphocholine (16:0) [endoplasmic reticulum membrane]

826. TAG (1-16:1, 2-16:1, 3-16:1) transport, ER membrane-lipid particle (r_3690)
   triglyceride (1-16:1, 2-16:1, 3-16:1) [endoplasmic reticulum membrane] → triglyceride (1-16:1, 2-16:1, 3-16:1) [lipid particle]

827. TAG (1-16:1, 2-16:1, 3-16:1) transport, ER membrane-lipid particle (reversible) (r_3690_REV)
   triglyceride (1-16:1, 2-16:1, 3-16:1) [lipid particle] → triglyceride (1-16:1, 2-16:1, 3-16:1) [endoplasmic reticulum membrane]

828. r_2892_REVNo1
   2.01288e-05 prot_P40345 [cytoplasm] + triglyceride (1-16:1, 2-16:1, 3-16:1) [endoplasmic reticulum membrane] + 1-acylglycerophosphoethanolamine (16:0) [endoplasmic reticulum membrane] → diglyceride (1-16:1, 2-16:1) [endoplasmic reticulum membrane] + phosphatidylethanolamine (1-16:0, 2-16:1) [endoplasmic reticulum membrane]

829. diglyceride (1-16:1, 2-16:1) transport, ER membrane-Golgi membrane (r_3790)
   diglyceride (1-16:1, 2-16:1) [endoplasmic reticulum membrane] → diglyceride (1-16:1, 2-16:1) [golgi membrane]

830. diglyceride (1-16:1, 2-16:1) transport, ER membrane-Golgi membrane (reversible) (r_3790_REV)
   diglyceride (1-16:1, 2-16:1) [golgi membrane] → diglyceride (1-16:1, 2-16:1) [endoplasmic reticulum membrane]

831. diglyceride (1-16:1, 2-16:1) transport, cytoplasm-ER membrane (reversible) (r_3555_REV)
   diglyceride (1-16:1, 2-16:1) [endoplasmic reticulum membrane] → diglyceride (1-16:1, 2-16:1) [cytoplasm]